# Carbon fixation pathways in prokaryotes - Streptococcus agalactiae 2-22 (serotype Ib)
KEGG pathway sagl00720
Organism: Streptococcus agalactiae 2-22 (serotype Ib) (Prokaryotes > Bacteria > Bacilli > Streptococcus)
Derived from the reference map by orthology, which does not show that the pathway is active here.
Class: Metabolism > Energy metabolism

[Reactions]
* Acetyl-CoA => Malonyl-CoA. ATP + Acetyl-CoA + HCO3- <=> ADP + Orthophosphate + Malonyl-CoA (R00742, EC 6.4.1.2). Catalysed by acetyl-CoA carboxylase, biotin carboxylase subunit: accC (GBS222_0108); acetyl-CoA carboxylase carboxyl transferase subunit alpha: accA (GBS222_0110); acetyl-CoA carboxylase carboxyl transferase subunit beta: accD (GBS222_0109); acetyl-CoA carboxylase biotin carboxyl carrier protein: accB (GBS222_0106).
* Acetoacetyl-CoA => Acetyl-CoA. 2 Acetyl-CoA <=> CoA + Acetoacetyl-CoA (R00238, EC 2.3.1.9). Catalysed by acetyl-CoA C-acetyltransferase: GBS222_0444.
* Pyruvate => Phosphoenolpyruvate. ATP + Pyruvate + Orthophosphate <=> AMP + Phosphoenolpyruvate + Diphosphate (R00206, EC 2.7.9.1). Catalysed by pyruvate, orthophosphate dikinase: ppdK (GBS222_1396).
* Phosphoenolpyruvate => Oxaloacetate. Orthophosphate + Oxaloacetate <=> H2O + Phosphoenolpyruvate + CO2 (R00345, EC 4.1.1.31). Catalysed by phosphoenolpyruvate carboxylase: ppc (GBS222_0633).
* Formate + Tetrahydrofolate => 10-Formyltetrahydrofolate. Tetrahydrofolate + Formate + ATP <=> ADP + Orthophosphate + 10-Formyltetrahydrofolate (R00943, EC 6.3.4.3). Catalysed by formate--tetrahydrofolate ligase: fhs (GBS222_0881).
* 10-Formyltetrahydrofolate => 5,10-Methenyltetrahydrofolate. 5,10-Methenyltetrahydrofolate + H2O <=> 10-Formyltetrahydrofolate + H+ (R01655, EC 3.5.4.9). Catalysed by methylenetetrahydrofolate dehydrogenase (NADP+) / methenyltetrahydrofolate cyclohydrolase: folD (GBS222_0471).
* 5,10-Methenyltetrahydrofolate => 5,10-Methylenetetrahydrofolate. 5,10-Methylenetetrahydrofolate + NADP+ <=> 5,10-Methenyltetrahydrofolate + NADPH (R01220, EC 1.5.1.5). Catalysed by methylenetetrahydrofolate dehydrogenase (NADP+) / methenyltetrahydrofolate cyclohydrolase: folD.
* Acetyl phosphate <=> Acetate. ATP + Acetate <=> ADP + Acetyl phosphate (R00315, EC 2.7.2.1). Catalysed by acetate kinase: ackA (GBS222_0317).
